Fatty acid elongation in Christensenella minuta
Subsystem of 626937.26 (emmamglass/ProbioticsAndWomensHealth), a genome-scale metabolic model of Christensenella minuta. It holds 9 reactions and 4 genes.
The model file names no subsystems; reactions are grouped by the subsystem or pathway that their identifiers have in BiGG, VMH, KEGG or MetaCyc, so a group may be only a fragment of its pathway.
The model names genes by KEGG entries, such as cmiu:B1H56_13360. These are probably homologs, not this organism's own genes.

reaction | equation | compartment | EC | gene rule | PMID
rxn19980_c: Acetyl-Coa C-Acyltransferase, Putative / 3-Ketoacyl-Coa Thiolase, Putative | Acetyl-CoA + Butyryl-CoA <=> 3-Oxohexanoyl-CoA + CoA | cytosol | 2.3.1.16, 2.3.1.9 | cmiu:B1H56_13360 or cmiu:B1H56_13810 | -
rxn34729_c: Enoyl-Coa Hydratase (C8:0) | (S)-Hydroxyoctanoyl-CoA <=> H2O + (2E)-Octenoyl-CoA | cytosol | 4.2.1.17, 4.2.1.74 | dex:HWD60_13890 | -
rxn34728_c: Enoyl-Coa Hydratase (C6:0) | (S)-Hydroxyhexanoyl-CoA <=> H2O + (2E)-Hexenoyl-CoA | cytosol | 4.2.1.-, 4.2.1.17, 4.2.1.74 | dex:HWD60_13890 | -
rxn34732_c: Enoyl-Coa Hydratase (C14:0) | (S)-3-Hydroxytetradecanoyl-CoA <=> H2O + (2E)-Tetradecenoyl-CoA | cytosol | 4.2.1.17, 4.2.1.74 | dex:HWD60_13890 | -
rxn34731_c: Enoyl-Coa Hydratase (C12:0) | (S)-3-Hydroxydodecanoyl-CoA <=> H2O + (2E)-Dodecenoyl-CoA | cytosol | 4.2.1.17, 4.2.1.74 | dex:HWD60_13890 | -
rxn34730_c: Enoyl-Coa Hydratase (C10:0) | (S)-Hydroxydecanoyl-CoA <=> H2O + (2E)-Decenoyl-CoA | cytosol | 4.2.1.17, 4.2.1.74 | dex:HWD60_13890 | -
rxn06216_c: (3S)-3-Hydroxyacyl-CoA hydro-lyase | (S)-3-Hydroxyacyl-CoA <=> trans-2-Enoyl-CoA + H2O | cytosol | 4.2.1.-, 4.2.1.134, 4.2.1.17 | dex:HWD60_13890 | -
rxn34733_c: Enoyl-Coa Hydratase (C16:0) | (S)-3-Hydroxyhexadecanoyl-CoA <=> H2O + (2E)-Hexadecenoyl-CoA | cytosol | 4.2.1.17, 4.2.1.74 | dex:HWD60_13890 | -
rxn20503_c: Palmitoyl-Coa Deacylase | H2O + Palmitoyl-CoA => CoA + H+ + Palmitate | cytosol | 3.1.2.2, 3.1.2.22 | oac:Oscil6304_2325 | -